# Microbial metabolism in diverse environments - Paraburkholderia hospita (part 2 of 4)
KEGG pathway phs01120
Organism: Paraburkholderia hospita (Prokaryotes > Bacteria > Betaproteobacteria > Paraburkholderia)
Projected from a reference pathway through KEGG orthologs, so not all of it need apply to this organism.

## Further reactions
- 3-Hydroxypropionyl-CoA <=> Propenoyl-CoA. 3-Hydroxypropionyl-CoA <=> Propenoyl-CoA + H2O (R03045, EC 4.2.1.17). Catalysed by enoyl-CoA hydratase: C2L64_16025, C2L64_51885.
- Propenoyl-CoA <=> Propanoyl-CoA. Propanoyl-CoA + NADP+ <=> Propenoyl-CoA + NADPH + H+ (R00919, EC 1.3.1.-). Catalysed by acrylyl-CoA reductase (NADPH): C2L64_07365.
- (R)-Methylmalonyl-CoA <=> Succinyl-CoA (R00833, EC 5.4.99.2). Catalysed by methylmalonyl-CoA mutase: C2L64_39985; methylmalonyl-CoA mutase, N-terminal domain: C2L64_41920; methylmalonyl-CoA mutase, C-terminal domain: C2L64_41915.
- Propanoyl-CoA <=> L-erythro-3-Methylmalyl-CoA. Propanoyl-CoA + Glyoxylate <=> L-erythro-3-Methylmalyl-CoA (R00934, EC 4.1.3.24). Catalysed by malyl-CoA/(S)-citramalyl-CoA lyase: C2L64_21705.
- (3S)-Citramalyl-CoA <=> Acetyl-CoA + Pyruvate (R00237, EC 4.1.3.25). Catalysed by malyl-CoA/(S)-citramalyl-CoA lyase: C2L64_21705.
- Crotonoyl-CoA <=> (S)-3-Hydroxybutanoyl-CoA. (S)-3-Hydroxybutanoyl-CoA <=> Crotonoyl-CoA + H2O (R03026, EC 4.2.1.17). Catalysed by enoyl-CoA hydratase: C2L64_16025, C2L64_51885.
- (S)-3-Hydroxybutanoyl-CoA <=> Acetoacetyl-CoA. (S)-3-Hydroxybutanoyl-CoA + NAD+ <=> Acetoacetyl-CoA + NADH + H+ (R01975, EC 1.1.1.35). Catalysed by 3-hydroxyacyl-CoA dehydrogenase: C2L64_02165, C2L64_08700, C2L64_41860, C2L64_44210.
- Acetoacetyl-CoA <=> Acetyl-CoA. 2 Acetyl-CoA <=> CoA + Acetoacetyl-CoA (R00238, EC 2.3.1.16, 2.3.1.9). Catalysed by acetyl-CoA C-acetyltransferase: C2L64_01150, C2L64_08690, C2L64_08990, C2L64_09025, C2L64_09955, C2L64_20010, C2L64_41855, C2L64_47575; acetyl-CoA acyltransferase: C2L64_02170.
- 2-Hydroxymuconate <=> gamma-Oxalocrotonate (R03966, EC 5.3.2.6). Catalysed by 4-oxalocrotonate tautomerase: C2L64_07340, C2L64_27455, C2L64_33390, C2L64_41055, C2L64_41060, C2L64_41115.
- 2-Hydroxy-5-methyl-cis,cis-muconate <=> 2-Oxo-5-methyl-cis-muconate (R05389, EC 5.3.2.6). Catalysed by 4-oxalocrotonate tautomerase: C2L64_07340, C2L64_27455, C2L64_33390, C2L64_41055, C2L64_41060, C2L64_41115.
- Acetoacetyl-CoA <=> (R)-3-Hydroxybutanoyl-CoA. (R)-3-Hydroxybutanoyl-CoA + NADP+ <=> Acetoacetyl-CoA + NADPH + H+ (R01977, EC 1.1.1.36). Catalysed by acetoacetyl-CoA reductase: C2L64_09020, C2L64_31090, C2L64_37045, C2L64_45300, C2L64_47570, C2L64_50915, C2L64_51385.
- (R)-3-Hydroxybutanoyl-CoA <=> Crotonoyl-CoA. (R)-3-Hydroxybutanoyl-CoA <=> Crotonoyl-CoA + H2O (R03027, EC 4.2.1.55). Catalysed by 3-hydroxybutyryl-CoA dehydratase: C2L64_24150, C2L64_42385.
- Oxaloacetate + Acetyl-CoA <=> Citrate. Citrate + CoA <=> Acetyl-CoA + H2O + Oxaloacetate (R00351, EC 2.3.3.1, 2.3.3.5). Catalysed by citrate synthase: C2L64_21140, gltA (C2L64_23885), gltA (C2L64_31925), C2L64_39620, C2L64_43240, C2L64_43865, C2L64_49370, C2L64_49575; 2-methylcitrate synthase: C2L64_31975, C2L64_36165.
- Isocitrate <=> Oxalosuccinate. Isocitrate + NADP+ <=> Oxalosuccinate + NADPH + H+ (R01899, EC 1.1.1.42). Catalysed by isocitrate dehydrogenase: C2L64_03130, C2L64_25760.
- Oxalosuccinate <=> 2-Oxoglutarate. Oxalosuccinate <=> 2-Oxoglutarate + CO2 (R00268, EC 1.1.1.42). Catalysed by isocitrate dehydrogenase: C2L64_03130, C2L64_25760.
- 2-Oxoglutarate <=> L-Glutamate. L-Glutamate + NADP+ + H2O <=> 2-Oxoglutarate + Ammonia + NADPH + H+ (R00248, EC 1.4.1.13, 1.4.1.3). Catalysed by glutamate dehydrogenase (NAD(P)+): C2L64_15395; glutamate synthase (NADPH) large chain: C2L64_16600; glutamate synthase (NADPH) small chain: gltD (C2L64_16595).
- 5-Oxopentanoate <=> Glutarate. 5-Oxopentanoate + NAD+ + H2O <=> Glutarate + NADH + H+ (R02401, EC 1.2.1.20). Catalysed by succinate-semialdehyde dehydrogenase / glutarate-semialdehyde dehydrogenase: gabD (C2L64_21470), C2L64_23770, C2L64_25645, C2L64_29375, gabD (C2L64_32360), gabD (C2L64_36965), gabD (C2L64_50655).
- Glutarate <=> Glutaryl-CoA. Glutarate + Succinyl-CoA <=> Glutaryl-CoA + Succinate (R13035, EC 2.8.3.-). Catalysed by glutaryl-CoA transferase: C2L64_05045, C2L64_07825.
- Glutaryl-CoA <=> Crotonoyl-CoA. Glutaryl-CoA + Electron-transferring flavoprotein <=> Crotonoyl-CoA + Reduced electron-transferring flavoprotein + CO2 (R02488, EC 1.3.8.6). Catalysed by glutaryl-CoA dehydrogenase: C2L64_07820, C2L64_14570.
- L-Lysine <=> D-Lysine (R00460, EC 5.1.1.10). Catalysed by amino-acid racemase: C2L64_05805.
- D-Lysine <=> 6-Amino-2-oxohexanoate (R13034). Catalysed by D-lysine oxidase: C2L64_22680, C2L64_25805.
- Delta1-Piperideine-2-carboxylate <=> L-Pipecolate. L-Pipecolate + NADP+ <=> Delta1-Piperideine-2-carboxylate + NADPH + H+ (R02203, EC 1.5.1.1). Catalysed by 1-piperideine-2-carboxylate/1-pyrroline-2-carboxylate reductase [NAD(P)H]: C2L64_27315.
- L-2-Aminoadipate 6-semialdehyde <=> L-2-Aminoadipate (R13037). Catalysed by L-aminoadipate-semialdehyde dehydrogenase: C2L64_31285.
- p-Tolualdehyde <=> Toluate. p-Tolualdehyde + NADP+ + H2O <=> Toluate + NADPH + H+ (R05289, EC 1.2.1.28). Catalysed by benzaldehyde dehydrogenase (NAD): C2L64_43695.
- 2-Methylbenzaldehyde <=> o-Toluate. 2-Methylbenzaldehyde + NADP+ + H2O <=> o-Toluate + NADPH + H+ (R05663, EC 1.2.1.28). Catalysed by benzaldehyde dehydrogenase (NAD): C2L64_43695.
- 3-Methylbenzaldehyde <=> m-Methylbenzoate. 3-Methylbenzaldehyde + NADP+ + H2O <=> m-Methylbenzoate + NADPH + H+ (R05664, EC 1.2.1.28). Catalysed by benzaldehyde dehydrogenase (NAD): C2L64_43695.
- CO2 <=> Formylmethanofuran. Formylmethanofuran + 2 Oxidized ferredoxin + H2O <=> Methanofuran + 2 Reduced ferredoxin + CO2 + 2 H+ (R03015, EC 1.2.7.12). Catalysed by formylmethanofuran dehydrogenase subunit A: C2L64_21755, C2L64_38185; formylmethanofuran dehydrogenase subunit B: C2L64_21760, C2L64_38190; formylmethanofuran dehydrogenase subunit C: C2L64_21745, C2L64_38175.
- Formylmethanofuran <=> 5-Formyl-5,6,7,8-tetrahydromethanopterin. Formylmethanofuran + 5,6,7,8-Tetrahydromethanopterin <=> Methanofuran + 5-Formyl-5,6,7,8-tetrahydromethanopterin (R03390, EC 2.3.1.101). Catalysed by formylmethanofuran--tetrahydromethanopterin N-formyltransferase: fhcD (C2L64_21750), fhcD (C2L64_38180).
- 5-Formyl-5,6,7,8-tetrahydromethanopterin <=> 5,10-Methenyltetrahydromethanopterin. 5,10-Methenyltetrahydromethanopterin + H2O <=> 5-Formyl-5,6,7,8-tetrahydromethanopterin + H+ (R03464, EC 3.5.4.27). Catalysed by methenyltetrahydromethanopterin cyclohydrolase: C2L64_21815, C2L64_38295.
- Acetate <=> Acetyl-CoA. ATP + Acetate + CoA <=> AMP + Diphosphate + Acetyl-CoA (R00235, EC 6.2.1.1). Catalysed by acetyl-CoA synthetase: C2L64_10990, acs (C2L64_11060), acs (C2L64_21175), C2L64_28080.
- 10-Formyltetrahydrofolate <=> 5,10-Methenyltetrahydrofolate. 5,10-Methenyltetrahydrofolate + H2O <=> 10-Formyltetrahydrofolate + H+ (R01655, EC 3.5.4.9). Catalysed by methylenetetrahydrofolate dehydrogenase (NADP+) / methenyltetrahydrofolate cyclohydrolase: C2L64_05825, C2L64_21695.
- 5,10-Methenyltetrahydrofolate <=> 5,10-Methylenetetrahydrofolate. 5,10-Methylenetetrahydrofolate + NADP+ <=> 5,10-Methenyltetrahydrofolate + NADPH (R01220, EC 1.5.1.5). Catalysed by methylenetetrahydrofolate dehydrogenase (NADP+) / methenyltetrahydrofolate cyclohydrolase: C2L64_05825, C2L64_21695.
- 5,10-Methylenetetrahydrofolate <=> 5-Methyltetrahydrofolate. 5-Methyltetrahydrofolate + NAD+ <=> 5,10-Methylenetetrahydrofolate + NADH + H+ (R07168, EC 1.5.1.54). Catalysed by methylenetetrahydrofolate reductase (NADH): metF (C2L64_17320).
- E-Phenylitaconyl-CoA <=> (2S)-[(R)-Hydroxy(phenyl)methyl]succinyl-CoA. E-Phenylitaconyl-CoA + H2O <=> (2S)-[(R)-Hydroxy(phenyl)methyl]succinyl-CoA (R05599, EC 4.2.1.180). Catalysed by (E)-benzylidenesuccinyl-CoA hydratase: C2L64_18845.
- Naphthalene <=> cis-1,2-Dihydronaphthalene-1,2-diol. Naphthalene + Oxygen + NADH + H+ <=> cis-1,2-Dihydronaphthalene-1,2-diol + NAD+ (R02968, EC 1.14.12.12). Catalysed by naphthalene 1,2-dioxygenase ferredoxin component: C2L64_35430.
- Nicotinate <=> 6-Hydroxynicotinate. Nicotinate + H2O + 2 Ferricytochrome <=> 6-Hydroxynicotinate + 2 Ferrocytochrome + 2 H+ (R09473, EC 1.17.2.1). Catalysed by nicotinate dehydrogenase subunit A: C2L64_08190, C2L64_45580; nicotinate dehydrogenase subunit B: C2L64_08185, C2L64_45575.
- Maleic acid <=> Fumarate (R01087, EC 5.2.1.1). Catalysed by maleate isomerase: C2L64_08100, C2L64_35375, C2L64_46580.
- (2R)-3-Sulfolactate <=> 3-Sulfopyruvate. (2R)-3-Sulfolactate + NAD+ <=> 3-Sulfopyruvate + NADH + H+ (R07136, EC 1.1.1.37). Catalysed by malate dehydrogenase: C2L64_31960.
- D-Galactonate <=> 2-Dehydro-3-deoxy-D-galactonate. D-Galactonate <=> 2-Dehydro-3-deoxy-D-galactonate + H2O (R03033, EC 4.2.1.6). Catalysed by galactonate dehydratase: C2L64_02405, C2L64_31145.
- L-Aspartate <=> 4-Phospho-L-aspartate. ATP + L-Aspartate <=> ADP + 4-Phospho-L-aspartate (R00480, EC 2.7.2.4). Catalysed by aspartate kinase: C2L64_06310.
- 4-Phospho-L-aspartate <=> L-Aspartate 4-semialdehyde. L-Aspartate 4-semialdehyde + Orthophosphate + NADP+ <=> 4-Phospho-L-aspartate + NADPH + H+ (R02291, EC 1.2.1.11). Catalysed by aspartate-semialdehyde dehydrogenase: asd (C2L64_31895).
- 2,3-Dihydroxy-p-cumate <=> 2-Hydroxy-3-carboxy-6-oxo-7-methylocta-2,4-dienoate. 2,3-Dihydroxy-p-cumate + Oxygen <=> 2-Hydroxy-3-carboxy-6-oxo-7-methylocta-2,4-dienoate (R05248, EC 1.13.11.-). Catalysed by 2,3-dihydroxy-p-cumate/2,3-dihydroxybenzoate 3,4-dioxygenase: C2L64_23510, C2L64_36425.
- 3-Oxopropanoate <=> Acetyl-CoA. 3-Oxopropanoate + CoA + NAD+ <=> Acetyl-CoA + CO2 + NADH + H+ (R00705, EC 1.2.1.18, 1.2.1.27). Catalysed by malonate-semialdehyde dehydrogenase (acetylating) / methylmalonate-semialdehyde dehydrogenase: mmsA (C2L64_18035), mmsA (C2L64_28075), mmsA (C2L64_41130), mmsA (C2L64_41745).
- 3-Oxopropanoate <=> Acetyl-CoA. 3-Oxopropanoate + CoA + NADP+ <=> Acetyl-CoA + CO2 + NADPH + H+ (R00706, EC 1.2.1.18). Catalysed by malonate-semialdehyde dehydrogenase (acetylating) / methylmalonate-semialdehyde dehydrogenase: mmsA.
- (S)-Malate <=> Pyruvate + CO2. (S)-Malate + NADP+ <=> Pyruvate + CO2 + NADPH + H+ (R00216, EC 1.1.1.40). Catalysed by malate dehydrogenase (oxaloacetate-decarboxylating)(NADP+): C2L64_15550, C2L64_17045, C2L64_33525, C2L64_39715.
- Benzaldehyde <=> Benzoate. Benzaldehyde + NAD+ + H2O <=> Benzoate + NADH + H+ (R01419, EC 1.2.1.28). Catalysed by benzaldehyde dehydrogenase (NAD): C2L64_43695.
- Methanol <=> Formaldehyde. Methanol + 2 Ferricytochrome cL <=> Formaldehyde + 2 Ferrocytochrome cL + 2 H+ (R01146, EC 1.1.2.10). Catalysed by lanthanide-dependent methanol dehydrogenase: C2L64_38320.
- Thiosulfate <=> Sulfate. Thiosulfate + 5 H2O + 8 Ferricytochrome c <=> 2 Sulfate + 8 Ferrocytochrome c + 10 H+ (R10151). Catalysed by sulfane dehydrogenase subunit SoxC: soxC (C2L64_44075); S-disulfanyl-L-cysteine oxidoreductase SoxD: C2L64_44070.
- Salicylate <=> 2,5-Dihydroxybenzoate. Salicylate + NADH + Oxygen + H+ <=> 2,5-Dihydroxybenzoate + NAD+ + H2O (R07709, EC 1.14.13.172). Catalysed by naphthalene 1,2-dioxygenase ferredoxin component: C2L64_35430.
- Salicylate <=> 2,5-Dihydroxybenzoate. Salicylate + NADPH + Oxygen + H+ <=> 2,5-Dihydroxybenzoate + NADP+ + H2O (R07710, EC 1.14.13.172). Catalysed by naphthalene 1,2-dioxygenase ferredoxin component: C2L64_35430.
- Acetaldehyde <=> Acetate. Acetaldehyde + NAD+ + H2O <=> Acetate + NADH + H+ (R00710, EC 1.2.1.3). Catalysed by aldehyde dehydrogenase (NAD+): C2L64_06900, C2L64_10855, C2L64_12210, C2L64_22095, C2L64_27945, C2L64_28275, C2L64_28370, C2L64_29005, C2L64_36850, C2L64_36935, C2L64_40195.
- Acetaldehyde <=> Acetate. Acetaldehyde + NADP+ + H2O <=> Acetate + NADPH + H+ (R00711, EC 1.2.1.-). Catalysed by aldehyde dehydrogenase: C2L64_00055.
- Glycolaldehyde <=> Glycolate. Glycolaldehyde + NAD+ + H2O <=> Glycolate + NADH + H+ (R01333, EC 1.2.1.21). Catalysed by lactaldehyde dehydrogenase / glycolaldehyde dehydrogenase: C2L64_31155.
- Glycolate <=> Glyoxylate. Glycolate + NADP+ <=> Glyoxylate + NADPH + H+ (R00465, EC 1.1.1.79). Catalysed by glyoxylate/hydroxypyruvate/2-ketogluconate reductase: C2L64_04500, C2L64_07070; glyoxylate/hydroxypyruvate reductase: C2L64_01090, C2L64_36990.
- Glycolate <=> Glyoxylate. Glycolate + Oxygen <=> Glyoxylate + Hydrogen peroxide (R00475, EC 1.1.3.15). Catalysed by glycolate dehydrogenase FAD-linked subunit: C2L64_15070, C2L64_41360; glycolate dehydrogenase FAD-binding subunit: C2L64_15080, C2L64_41365; glycolate dehydrogenase iron-sulfur subunit: C2L64_15085, C2L64_41370.
- Glycolate <=> Glyoxylate. Glycolate + Acceptor <=> Glyoxylate + Reduced acceptor (R00476, EC 1.1.99.14). Catalysed by glycolate dehydrogenase FAD-linked subunit: C2L64_15070, C2L64_41360; glycolate dehydrogenase FAD-binding subunit: C2L64_15080, C2L64_41365; glycolate dehydrogenase iron-sulfur subunit: C2L64_15085, C2L64_41370.
- Glycolate <=> Glyoxylate. Glycolate + NAD+ <=> Glyoxylate + NADH + H+ (R00717, EC 1.1.1.29). Catalysed by glycerate dehydrogenase: C2L64_21725, C2L64_35785.
- Succinate <=> Succinyl-CoA. Succinyl-CoA + Acetate <=> Acetyl-CoA + Succinate (R10343, EC 2.8.3.18). Catalysed by succinyl-CoA:acetate CoA-transferase: C2L64_27675.
- Fumarate + Acetoacetate <=> 4-Fumarylacetoacetate. Acetoacetate + Fumarate <=> 4-Fumarylacetoacetate + H2O (R01364, EC 3.7.1.2). Catalysed by fumarylacetoacetase: fahA (C2L64_14545), fahA (C2L64_24525), fahA (C2L64_34790), fahA (C2L64_49105); fumarylacetoacetate (FAA) hydrolase: C2L64_01250.
- (S)-Malate <=> Glyoxylate. (S)-Malate + CoA <=> Acetyl-CoA + H2O + Glyoxylate (R00472, EC 2.3.3.9). Catalysed by malate synthase: C2L64_06410, C2L64_36755.
- Pyruvate <=> Phosphoenolpyruvate. ATP + Pyruvate <=> ADP + Phosphoenolpyruvate (R00200, EC 2.7.1.40). Catalysed by pyruvate kinase: pyk (C2L64_02545).
- Phosphoenolpyruvate <=> 3-Phosphonopyruvate (R00661, EC 5.4.2.9). Catalysed by phosphoenolpyruvate phosphomutase: aepX (C2L64_30760).
- 3-Phosphonopyruvate <=> Phosphonoacetaldehyde. 3-Phosphonopyruvate <=> Phosphonoacetaldehyde + CO2 (R04053, EC 4.1.1.82). Catalysed by phosphonopyruvate decarboxylase: aepY (C2L64_30755).
- Phosphonoacetaldehyde <=> Phosphonoacetate. Phosphonoacetaldehyde + NAD+ + H2O <=> Phosphonoacetate + NADH + H+ (R04251, EC 1.2.1.-). Catalysed by phosphonoacetaldehyde dehydrogenase: phnY (C2L64_27725), phnY (C2L64_33575).
- Phosphonoacetate <=> Acetate. Phosphonoacetate + H2O <=> Acetate + Orthophosphate (R00318, EC 3.11.1.2). Catalysed by phosphonoacetate hydrolase: phnA (C2L64_27730), phnA (C2L64_33580).
- Pyruvate <=> Acetyl-CoA. Pyruvate + CoA + NAD+ <=> Acetyl-CoA + CO2 + NADH + H+ (R00209, EC 1.2.1.104). Catalysed by pyruvate dehydrogenase E1 component: aceE (C2L64_05855), C2L64_10980; dihydrolipoyl dehydrogenase: lpdA (C2L64_05865), lpdA (C2L64_10035), C2L64_25155, lpdA (C2L64_29785); pyruvate dehydrogenase E2 component (dihydrolipoyllysine-residue acetyltransferase): aceF (C2L64_05860), C2L64_21460.
- Pyruvate + Succinate semialdehyde <=> 2,4-Dihydroxyhept-2-enedioate. Succinate semialdehyde + Pyruvate <=> 2,4-Dihydroxyhept-2-enedioate (R01647, EC 4.1.2.52). Catalysed by 4-hydroxy-2-oxoheptanedioate aldolase: C2L64_25465.
- Succinate semialdehyde <=> Succinate. Succinate semialdehyde + NAD+ + H2O <=> Succinate + NADH + H+ (R00713, EC 1.2.1.16). Catalysed by succinate-semialdehyde dehydrogenase / glutarate-semialdehyde dehydrogenase: gabD, C2L64_23770, C2L64_25645, C2L64_29375.
- Succinate semialdehyde <=> Succinate. Succinate semialdehyde + NADP+ + H2O <=> Succinate + NADPH + H+ (R00714, EC 1.2.1.16, 1.2.1.79). Catalysed by succinate-semialdehyde dehydrogenase / glutarate-semialdehyde dehydrogenase: gabD, C2L64_23770, C2L64_25645, C2L64_29375.
- (S)-3-Hydroxybutanoyl-CoA <=> Acetoacetyl-CoA. (S)-3-Hydroxybutanoyl-CoA + NADP+ <=> Acetoacetyl-CoA + NADPH + H+ (R01976, EC 1.1.1.157). Catalysed by 3-hydroxybutyryl-CoA dehydrogenase: C2L64_07835, C2L64_11320, C2L64_32210, C2L64_41345.
- 4-Methylcatechol <=> 3-Methyl-cis,cis-hexadienedioate. 4-Methylcatechol + Oxygen <=> 3-Methyl-cis,cis-hexadienedioate (R05299, EC 1.13.11.1). Catalysed by catechol 1,2-dioxygenase: catA.
- 3-Methyl-cis,cis-hexadienedioate <=> 3-Methylmuconolactone (R09229, EC 5.5.1.1). Catalysed by muconate cycloisomerase: C2L64_19095, C2L64_29855, C2L64_52620.
- Oxaloacetate <=> Phosphoenolpyruvate. GTP + Oxaloacetate <=> GDP + Phosphoenolpyruvate + CO2 (R00431, EC 4.1.1.32). Catalysed by phosphoenolpyruvate carboxykinase (GTP): C2L64_00130.
- Oxaloacetate <=> Phosphoenolpyruvate. ITP + Oxaloacetate <=> IDP + Phosphoenolpyruvate + CO2 (R00726, EC 4.1.1.32). Catalysed by phosphoenolpyruvate carboxykinase (GTP): C2L64_00130.
- Adipyl-CoA <=> 5-Carboxy-2-pentenoyl-CoA. Adipyl-CoA + FAD <=> 5-Carboxy-2-pentenoyl-CoA + FADH2 (R06943, EC 1.3.99.-). Catalysed by acyl-CoA dehydrogenase: C2L64_28840.
- L-Glutamate <=> L-Glutamine. 2 L-Glutamate + NADP+ <=> L-Glutamine + 2-Oxoglutarate + NADPH + H+ (R00114, EC 1.4.1.13). Catalysed by glutamate synthase (NADPH) large chain: C2L64_16600; glutamate synthase (NADPH) small chain: gltD.
- L-Glutamate <=> 2-Oxoglutarate. L-Glutamate + NAD+ + H2O <=> 2-Oxoglutarate + Ammonia + NADH + H+ (R00243, EC 1.4.1.2, 1.4.1.3). Catalysed by glutamate dehydrogenase (NAD(P)+): C2L64_15395; glutamate dehydrogenase: C2L64_21545.
- 2-Oxoglutarate <=> Succinyl-CoA. 2-Oxoglutarate + CoA + NAD+ <=> Succinyl-CoA + CO2 + NADH + H+ (R08549, EC 1.2.1.105). Catalysed by 2-oxoglutarate dehydrogenase E1 component: sucA (C2L64_10045), sucA (C2L64_34040); dihydrolipoyl dehydrogenase: lpdA, C2L64_25155; 2-oxoglutarate dehydrogenase E2 component (dihydrolipoamide succinyltransferase): C2L64_10040.
- 4-Aminobutanoate <=> Succinate semialdehyde. 4-Aminobutanoate + 2-Oxoglutarate <=> Succinate semialdehyde + L-Glutamate (R01648, EC 2.6.1.19). Catalysed by 4-aminobutyrate aminotransferase: C2L64_21475.
- 4-Aminobutanoate <=> Succinate semialdehyde. 4-Aminobutanoate + Pyruvate <=> Succinate semialdehyde + L-Alanine (R10178, EC 2.6.1.96). Catalysed by 4-aminobutyrate---pyruvate transaminase: C2L64_24465.
- L-Glutamate <=> L-Glutamyl-tRNA(Glu). tRNA(Glu) + L-Glutamate + ATP <=> L-Glutamyl-tRNA(Glu) + Diphosphate + AMP (R05578, EC 6.1.1.17). Catalysed by glutamyl-tRNA synthetase: C2L64_06360.
- L-Glutamyl-tRNA(Glu) <=> (S)-4-Amino-5-oxopentanoate. L-Glutamyl-tRNA(Glu) + NADPH + H+ <=> (S)-4-Amino-5-oxopentanoate + tRNA(Glu) + NADP+ (R04109, EC 1.2.1.70). Catalysed by glutamyl-tRNA reductase: C2L64_16205.
- (S)-4-Amino-5-oxopentanoate <=> 5-Aminolevulinate. 5-Aminolevulinate <=> (S)-4-Amino-5-oxopentanoate (R02272, EC 5.4.3.8). Catalysed by glutamate-1-semialdehyde 2,1-aminomutase: hemL (C2L64_03450), C2L64_10345.
- 5-Aminolevulinate <=> Porphobilinogen. 2 5-Aminolevulinate <=> Porphobilinogen + 2 H2O (R00036, EC 4.2.1.24). Catalysed by porphobilinogen synthase: C2L64_16705.
- Porphobilinogen <=> Hydroxymethylbilane. 4 Porphobilinogen + H2O <=> Hydroxymethylbilane + 4 Ammonia (R00084, EC 2.5.1.61). Catalysed by hydroxymethylbilane synthase: C2L64_12240, C2L64_47705.
- Hydroxymethylbilane <=> Uroporphyrinogen III. Hydroxymethylbilane <=> Uroporphyrinogen III + H2O (R03165, EC 4.2.1.75). Catalysed by uroporphyrinogen III methyltransferase / synthase: C2L64_12235.
- Uroporphyrinogen III <=> Precorrin 2. 2 S-Adenosyl-L-methionine + Uroporphyrinogen III <=> 2 S-Adenosyl-L-homocysteine + Precorrin 2 (R03194, EC 2.1.1.107). Catalysed by uroporphyrin-III C-methyltransferase: cobA (C2L64_12510), cobA (C2L64_26585), cobA (C2L64_28955); uroporphyrinogen III methyltransferase / synthase: C2L64_12235.
- Isocitrate <=> Glyoxylate. Isocitrate <=> Succinate + Glyoxylate (R00479, EC 4.1.3.1). Catalysed by isocitrate/methylisocitrate lyase: C2L64_06430, C2L64_20430.
- Isocitrate <=> 2-Oxoglutarate. Isocitrate + NAD+ <=> 2-Oxoglutarate + CO2 + NADH + H+ (R00709, EC 1.1.1.41). Catalysed by isocitrate dehydrogenase (NAD+): C2L64_46880.
- 3-Phospho-D-glycerate <=> 3-Phosphonooxypyruvate. 3-Phospho-D-glycerate + NAD+ <=> 3-Phosphonooxypyruvate + NADH + H+ (R01513, EC 1.1.1.95). Catalysed by D-3-phosphoglycerate dehydrogenase / 2-oxoglutarate reductase: C2L64_00125, C2L64_07805, C2L64_49480.
- Glycerone phosphate <=> Methylglyoxal. Glycerone phosphate <=> Methylglyoxal + Orthophosphate (R01016, EC 4.2.3.3). Catalysed by methylglyoxal synthase: C2L64_11665.
- D-Fructose 6-phosphate <=> D-Erythrose 4-phosphate. D-Fructose 6-phosphate + Orthophosphate <=> Acetyl phosphate + D-Erythrose 4-phosphate + H2O (R00761, EC 4.1.2.22). Catalysed by xylulose-5-phosphate/fructose-6-phosphate phosphoketolase: C2L64_26075.
- D-Ribose 5-phosphate <=> 5-Phospho-alpha-D-ribose 1-diphosphate. ATP + D-Ribose 5-phosphate <=> AMP + 5-Phospho-alpha-D-ribose 1-diphosphate (R01049, EC 2.7.6.1). Catalysed by ribose-phosphate pyrophosphokinase: C2L64_01755.
- N6-Hydroxy-L-lysine <=> N6-Acetyl-N6-hydroxy-L-lysine. Acetyl-CoA + N6-Hydroxy-L-lysine <=> CoA + N6-Acetyl-N6-hydroxy-L-lysine (R03168, EC 2.3.1.102). Catalysed by acetyl CoA:N6-hydroxylysine acetyl transferase: C2L64_19025, C2L64_19040.
- Delta1-Piperideine-2-carboxylate <=> L-Pipecolate. L-Pipecolate + NAD+ <=> Delta1-Piperideine-2-carboxylate + NADH + H+ (R02201, EC 1.5.1.1). Catalysed by 1-piperideine-2-carboxylate/1-pyrroline-2-carboxylate reductase [NAD(P)H]: C2L64_27315.
- L-Serine <=> O-Acetyl-L-serine. L-Serine + Acetyl-CoA <=> O-Acetyl-L-serine + CoA (R00586, EC 2.3.1.30). Catalysed by serine O-acetyltransferase: cysE (C2L64_06265), C2L64_19755, C2L64_38855.
- Hydrogen sulfide + O-Acetyl-L-serine <=> Acetate + L-Cysteine. O-Acetyl-L-serine + Hydrogen sulfide <=> L-Cysteine + Acetate (R00897, EC 2.5.1.47). Catalysed by cysteine synthase: cysK (C2L64_29705), C2L64_39585.
- L-Serine <=> 5,10-Methylenetetrahydromethanopterin. L-Serine + 5,6,7,8-Tetrahydromethanopterin <=> 5,10-Methylenetetrahydromethanopterin + Glycine + H2O (R09099, EC 2.1.2.1). Catalysed by glycine hydroxymethyltransferase: glyA.
- 5,10-Methylenetetrahydromethanopterin <=> 5,10-Methenyltetrahydromethanopterin. 5,10-Methylenetetrahydromethanopterin + NADP+ <=> 5,10-Methenyltetrahydromethanopterin + NADPH (R08059, EC 1.5.1.-). Catalysed by methylene-tetrahydromethanopterin dehydrogenase: C2L64_21825, C2L64_38305.
- 2-Phospho-D-glycerate <=> 3-Phospho-D-glycerate (R01518, EC 5.4.2.11). Catalysed by 2,3-bisphosphoglycerate-dependent phosphoglycerate mutase: C2L64_01510; 2,3-bisphosphoglycerate-dependent phosphoglycerate mutase: C2L64_15310.
- 6-Phospho-D-gluconate <=> 6-Phospho-2-dehydro-D-gluconate. 6-Phospho-D-gluconate + NAD+ <=> 6-Phospho-2-dehydro-D-gluconate + NADH + H+ (R02032, EC 1.1.1.43). Catalysed by phosphogluconate 2-dehydrogenase: C2L64_42750.
- 6-Phospho-D-gluconate <=> 6-Phospho-2-dehydro-D-gluconate. 6-Phospho-D-gluconate + NADP+ <=> 6-Phospho-2-dehydro-D-gluconate + NADPH + H+ (R02034, EC 1.1.1.43). Catalysed by phosphogluconate 2-dehydrogenase: C2L64_42750.
- alpha-D-Glucose 6-phosphate <=> beta-D-Fructose 6-phosphate (R02740, EC 5.3.1.9). Catalysed by glucose-6-phosphate isomerase: C2L64_08745.
- Toluate <=> cis-1,2-Dihydroxy-4-methylcyclohexa-3,5-diene-1-carboxylate. Toluate + Oxygen + NADPH + H+ <=> cis-1,2-Dihydroxy-4-methylcyclohexa-3,5-diene-1-carboxylate + NADP+ (R05291, EC 1.14.12.-). Catalysed by benzoate/toluate 1,2-dioxygenase subunit alpha: C2L64_29840, C2L64_48530; benzoate/toluate 1,2-dioxygenase subunit beta: benB; benzoate/toluate 1,2-dioxygenase reductase component: C2L64_29830, C2L64_45055, C2L64_49995.
- cis-1,2-Dihydroxy-4-methylcyclohexa-3,5-diene-1-carboxylate <=> 4-Methylcatechol. cis-1,2-Dihydroxy-4-methylcyclohexa-3,5-diene-1-carboxylate + NADP+ <=> 4-Methylcatechol + CO2 + NADPH + H+ (R05293, EC 1.3.1.67). Catalysed by dihydroxycyclohexadiene carboxylate dehydrogenase: benD.
- Homogentisate <=> 4-Maleylacetoacetate. Homogentisate + Oxygen <=> 4-Maleylacetoacetate (R02519, EC 1.13.11.5). Catalysed by homogentisate 1,2-dioxygenase: C2L64_14550, C2L64_23690, C2L64_23775, C2L64_49110.
- 4-Maleylacetoacetate <=> 4-Fumarylacetoacetate (R03181, EC 5.2.1.2). Catalysed by maleylacetoacetate isomerase: maiA (C2L64_01715).
- Benzene-1,2,4-triol <=> 2-Maleylacetate. Benzene-1,2,4-triol + Oxygen <=> 2-Maleylacetate (R03891, EC 1.13.11.37). Catalysed by hydroxyquinol 1,2-dioxygenase: C2L64_24285, C2L64_28360, C2L64_40540, C2L64_49335.
- Benzene-1,2,4-triol <=> 3-Hydroxy-cis,cis-muconate. Benzene-1,2,4-triol + Oxygen <=> 3-Hydroxy-cis,cis-muconate (R04061, EC 1.13.11.37). Catalysed by hydroxyquinol 1,2-dioxygenase: C2L64_24285, C2L64_28360, C2L64_40540, C2L64_49335.
- 2,5-Dihydroxybenzoate <=> Maleylpyruvate. 2,5-Dihydroxybenzoate + Oxygen <=> Maleylpyruvate (R02656, EC 1.13.11.4). Catalysed by gentisate 1,2-dioxygenase: C2L64_30170, C2L64_49380.
- 3-Fumarylpyruvate <=> Fumarate + Pyruvate. 3-Fumarylpyruvate + H2O <=> Fumarate + Pyruvate (R01085, EC 3.7.1.20). Catalysed by fumarylpyruvate hydrolase: C2L64_01710.
- 4-Hydroxybenzoate <=> Phenol. 4-Hydroxybenzoate <=> Phenol + CO2 (R01238, EC 4.1.1.61). Catalysed by flavin prenyltransferase: C2L64_16225, C2L64_34805, C2L64_42090.
- Phenol <=> Catechol. Phenol + Oxygen + NADPH + H+ <=> Catechol + NADP+ + H2O (R00815, EC 1.14.13.7). Catalysed by phenol 2-monooxygenase (NADPH): C2L64_25955.
- 3,4-Dihydroxybenzoate <=> 3-Carboxy-cis,cis-muconate. 3,4-Dihydroxybenzoate + Oxygen <=> 3-Carboxy-cis,cis-muconate (R01631, EC 1.13.11.3). Catalysed by protocatechuate 3,4-dioxygenase, alpha subunit: pcaG (C2L64_31315); protocatechuate 3,4-dioxygenase, beta subunit: pcaH (C2L64_31310).
- Formate <=> CO2. Formate + NAD+ <=> H+ + CO2 + NADH (R00519, EC 1.17.1.9). Catalysed by formate dehydrogenase: C2L64_25855, C2L64_43050; formate dehydrogenase major subunit: C2L64_04045, C2L64_20120, fdnG (C2L64_20125); formate dehydrogenase iron-sulfur subunit: C2L64_04050, fdxH (C2L64_20130), fdxH (C2L64_42130); formate dehydrogenase subunit delta: C2L64_04040; formate dehydrogenase subunit gamma: C2L64_04055, C2L64_20135, C2L64_42125.
- 4-Hydroxybenzoate <=> 3,4-Dihydroxybenzoate. 4-Hydroxybenzoate + Oxygen + NADPH + H+ <=> 3,4-Dihydroxybenzoate + NADP+ + H2O (R01298, EC 1.14.13.2). Catalysed by p-hydroxybenzoate 3-monooxygenase: C2L64_19175, C2L64_19780.
- Benzoyl-CoA <=> 2,3-Epoxy-2,3-dihydrobenzoyl-CoA. Benzoyl-CoA + NADPH + H+ + Oxygen <=> 2,3-Epoxy-2,3-dihydrobenzoyl-CoA + NADP+ + H2O (R09555, EC 1.14.13.208). Catalysed by benzoyl-CoA 2,3-epoxidase subunit A: boxA (C2L64_05445); benzoyl-CoA 2,3-epoxidase subunit B: boxB (C2L64_05440).
- 4-Hydroxybenzoate <=> 4-Hydroxybenzoyl-CoA. 4-Hydroxybenzoyl-CoA + H2O <=> 4-Hydroxybenzoate + CoA (R01301, EC 3.1.2.23). Catalysed by 4-hydroxybenzoyl-CoA thioesterase: C2L64_12775, C2L64_18740.
- Benzoate <=> Benzoyl-CoA. ATP + Benzoate + CoA <=> AMP + Diphosphate + Benzoyl-CoA (R01422, EC 6.2.1.25). Catalysed by benzoate-CoA ligase: C2L64_05420.
- 2,3-Dihydroxybenzoate <=> 3-Carboxy-2-hydroxymuconate semialdehyde. 2,3-Dihydroxybenzoate + Oxygen <=> 3-Carboxy-2-hydroxymuconate semialdehyde (R01507, EC 1.13.11.14). Catalysed by 2,3-dihydroxy-p-cumate/2,3-dihydroxybenzoate 3,4-dioxygenase: C2L64_23510, C2L64_36425.
- Benzoate <=> (1R,6S)-1,6-Dihydroxycyclohexa-2,4-diene-1-carboxylate. Benzoate + NADPH + H+ + Oxygen <=> (1R,6S)-1,6-Dihydroxycyclohexa-2,4-diene-1-carboxylate + NADP+ (R05622, EC 1.14.12.10). Catalysed by benzoate/toluate 1,2-dioxygenase subunit alpha: C2L64_29840, C2L64_48530; benzoate/toluate 1,2-dioxygenase subunit beta: benB; benzoate/toluate 1,2-dioxygenase reductase component: C2L64_29830, C2L64_45055, C2L64_49995.
- Formylmethanofuran <=> Formate. Formylmethanofuran + H2O <=> Formate + Methanofuran (R08060, EC 1.2.7.12). Catalysed by formylmethanofuran dehydrogenase subunit A: C2L64_21755, C2L64_38185; formylmethanofuran dehydrogenase subunit B: C2L64_21760, C2L64_38190; formylmethanofuran dehydrogenase subunit C: C2L64_21745, C2L64_38175.
- Methylamine <=> Formaldehyde. Methylamine + H2O + 2 Amicyanin <=> Formaldehyde + Ammonia + 2 Reduced amicyanin + 2 H+ (R00606, EC 1.4.9.1). Catalysed by methylamine dehydrogenase light chain: C2L64_30725; methylamine dehydrogenase heavy chain: C2L64_30710.
- Formaldehyde <=> Formate. Formaldehyde + NAD+ + H2O <=> Formate + NADH + H+ (R00604, EC 1.2.1.46). Catalysed by glutathione-independent formaldehyde dehydrogenase: fdhA (C2L64_26975).
